Thiamine metabolism in Fusobacterium vincentii ChDC F8
Subsystem of 1307427.5 (emmamglass/PATHGENN), a genome-scale metabolic model of Fusobacterium vincentii ChDC F8. It holds 7 reactions and 8 genes.
The model file names no subsystems; reactions are grouped by the subsystem or pathway that their identifiers have in BiGG, VMH, KEGG or MetaCyc, so a group may be only a fragment of its pathway.
Gene identifiers with a prefix, such as fnt:HMPREF0405_00253, appear to be sequence matches in KEGG and can belong to other species.

- Pyruvate + H+ + Glyceraldehyde3-phosphate => 1-deoxy-D-xylulose5-phosphate + CO2 in the cytosol. 1-Deoxy-D-Xylulose-5-Phosphate Synthase (EC 2.2.1.7), encoded by fnt:HMPREF0405_00253 or fnc:HMPREF0946_00665.
- Toxopyrimidine + ATP <=> ADP + H+ + 4-Amino-5-phosphomethyl-2-methylpyrimidine in the cytosol. Hydroxymethylpyrimidine Kinase (Phosphorylating) (EC 2.7.1.49), encoded by fnc:HMPREF0946_01341.
- 4-Amino-5-phosphomethyl-2-methylpyrimidine + ATP <=> 4-Amino-2-methyl-5-diphosphomethylpyrimidine + ADP in the cytosol. Hydroxymethylpyrimidine Phosphokinase (EC 2.7.4.7), encoded by fnc:HMPREF0946_01341.
- 4-Methyl-5--2-phosphoethyl-thiazole + H+ + 4-Amino-2-methyl-5-diphosphomethylpyrimidine <=> PPi + Thiamine phosphate in the cytosol. Tmp-Ppase (EC 2.5.1.3), encoded by fnt:HMPREF0405_00061 or fus:HMPREF0409_01856.
- Thiamine phosphate + H2O => Thiamin + Phosphate + H+ in the cytosol. Rxnqt-4191.D (EC 3.1.3.-, 3.1.3.100, 3.1.3.2), encoded by psuu:Psuf_007680 or fus:HMPREF0409_00458.
- ATP + Thiamin <=> AMP + TPP + H+ in the cytosol. Thiamine Pyrophosphokinase (EC 2.7.6.2), encoded by fnt:HMPREF0405_00882.
- H2O + TPP <=> Phosphate + H+ + Thiamine phosphate in the cytosol. Thiamin Diphosphate Phosphohydrolase (EC 3.6.1.15), encoded by psuu:Psuf_007680 or fus:HMPREF0409_00458.

Genes: fnt:HMPREF0405_00253, fnc:HMPREF0946_00665, psuu:Psuf_007680, fus:HMPREF0409_00458, fnt:HMPREF0405_00882, fnc:HMPREF0946_01341, fnt:HMPREF0405_00061, fus:HMPREF0409_01856